# Pyruvate metabolism - Staphylococcus aureus CA-347 (MRSA)
KEGG pathway sauc00620
Organism: Staphylococcus aureus CA-347 (MRSA) (Prokaryotes > Bacteria > Bacilli > Staphylococcus)
The steps and any description are KEGG's general ones. This genome's genes are matched to them by orthology.
Class: Metabolism > Carbohydrate metabolism

## Pyruvate oxidation, pyruvate => acetyl-CoA (module M00307, complete in this genome)
(1) Pyruvate + Thiamin diphosphate => 2-(alpha-Hydroxyethyl)thiamine diphosphate. Pyruvate + Thiamin diphosphate <=> 2-(alpha-Hydroxyethyl)thiamine diphosphate + CO2 (R00014, EC 1.2.4.1). Catalysed by pyruvate dehydrogenase E1 component subunit alpha: pdhA (CA347_1008); pyruvate dehydrogenase E1 component subunit beta: pdhB (CA347_1009).
(2) 2-(alpha-Hydroxyethyl)thiamine diphosphate + Enzyme N6-(lipoyl)lysine <=> [Dihydrolipoyllysine-residue acetyltransferase] S-acetyldihydrolipoyllysine + Thiamin diphosphate (R03270, EC 1.2.4.1). Catalysed by pyruvate dehydrogenase E1 component subunit alpha: pdhA; pyruvate dehydrogenase E1 component subunit beta: pdhB.
(3) [Dihydrolipoyllysine-residue acetyltransferase] S-acetyldihydrolipoyllysine <=> Acetyl-CoA + Enzyme N6-(dihydrolipoyl)lysine. Acetyl-CoA + Enzyme N6-(dihydrolipoyl)lysine <=> CoA + [Dihydrolipoyllysine-residue acetyltransferase] S-acetyldihydrolipoyllysine (R02569, EC 2.3.1.12). Catalysed by pyruvate dehydrogenase E2 component (dihydrolipoyllysine-residue acetyltransferase): pdhC (CA347_1010).
- Alternative to steps 1-3: Pyruvate => Acetyl-CoA. Pyruvate + CoA + NAD+ <=> Acetyl-CoA + CO2 + NADH + H+ (R00209, EC 1.2.1.104). Catalysed by pyruvate dehydrogenase E1 component subunit alpha: pdhA; pyruvate dehydrogenase E1 component subunit beta: pdhB; dihydrolipoyl dehydrogenase: lpdA (CA347_1011), lpdA (CA347_1516); pyruvate dehydrogenase E2 component (dihydrolipoyllysine-residue acetyltransferase): pdhC. Alternatively: 2 Reduced ferredoxin + Acetyl-CoA + CO2 + 2 H+ <=> 2 Oxidized ferredoxin + Pyruvate + CoA (R01196, EC 1.2.7.11). Catalysed by 2-oxoglutarate/2-oxoacid ferredoxin oxidoreductase subunit alpha: CA347_1207; 2-oxoglutarate/2-oxoacid ferredoxin oxidoreductase subunit beta: CA347_1208.
(4) Enzyme N6-(dihydrolipoyl)lysine <=> Enzyme N6-(lipoyl)lysine. Enzyme N6-(dihydrolipoyl)lysine + NAD+ <=> Enzyme N6-(lipoyl)lysine + NADH + H+ (R07618, EC 1.8.1.4). Catalysed by dihydrolipoyl dehydrogenase: lpdA.

## Phosphate acetyltransferase-acetate kinase pathway, acetyl-CoA => acetate (module M00579, complete in this genome)
(1) Acetyl-CoA <=> Acetyl phosphate. Acetyl-CoA + Orthophosphate <=> CoA + Acetyl phosphate (R00230, EC 2.3.1.8). Catalysed by phosphate acetyltransferase: pta (CA347_603).
(2) Acetyl phosphate <=> Acetate. ATP + Acetate <=> ADP + Acetyl phosphate (R00315, EC 2.7.2.1). Catalysed by acetate kinase: ackA (CA347_1702).

## Further reactions
- Phosphoenolpyruvate => Pyruvate. ATP + Pyruvate <=> ADP + Phosphoenolpyruvate (R00200, EC 2.7.1.40). Catalysed by pyruvate kinase: pyk (CA347_1689).
- Pyruvate => Acetyl phosphate. Pyruvate + Orthophosphate + Oxygen <=> Acetyl phosphate + Hydrogen peroxide + CO2 (R00207, EC 1.2.3.3). Catalysed by pyruvate oxidase: CA347_2613.
- Acetyl phosphate => Acetate. Acetyl phosphate + H2O <=> Acetate + Orthophosphate (R00317, EC 3.6.1.7). Catalysed by acylphosphatase: CA347_1340.
- Acetyl-CoA + Formate <=> Pyruvate. Acetyl-CoA + Formate <=> CoA + Pyruvate (R00212, EC 2.3.1.54). Catalysed by formate C-acetyltransferase: pflB (CA347_227).
- Acetate <=> Acetyl adenylate. ATP + Acetate <=> Diphosphate + Acetyl adenylate (R00316, EC 6.2.1.1). Catalysed by acetyl-CoA synthetase: CA347_1723, CA347_2685.
- Acetyl adenylate <=> Acetyl-CoA. Acetyl adenylate + CoA <=> AMP + Acetyl-CoA (R00236, EC 6.2.1.1). Catalysed by acetyl-CoA synthetase: CA347_1723, CA347_2685.
- Acetyl-CoA => Acetoacetyl-CoA. 2 Acetyl-CoA <=> CoA + Acetoacetyl-CoA (R00238, EC 2.3.1.9). Catalysed by acetyl-CoA C-acetyltransferase: thlA (CA347_367), CA347_591.
- (S)-Malate <=> Pyruvate. (S)-Malate + NAD+ <=> Pyruvate + CO2 + NADH + H+ (R00214, EC 1.1.1.38). Catalysed by malate dehydrogenase (oxaloacetate-decarboxylating): CA347_1693.
- Pyruvate => Oxaloacetate. ATP + Pyruvate + HCO3- <=> ADP + Orthophosphate + Oxaloacetate (R00344, EC 6.4.1.1). Catalysed by pyruvate carboxylase: pyc (CA347_1029).
- Acetyl-CoA => Malonyl-CoA. ATP + Acetyl-CoA + HCO3- <=> ADP + Orthophosphate + Malonyl-CoA (R00742, EC 6.4.1.2). Catalysed by acetyl-CoA carboxylase, biotin carboxylase subunit: accC (CA347_1524), CA347_1600; acetyl-CoA carboxylase carboxyl transferase subunit alpha: accA (CA347_1691); acetyl-CoA carboxylase carboxyl transferase subunit beta: accD (CA347_1692); acetyl-CoA carboxylase biotin carboxyl carrier protein: accB (CA347_1525), CA347_1601.
- Acetyl-CoA <=> Acetate. Acetyl-CoA + Propanoate <=> Acetate + Propanoyl-CoA (R00928, EC 2.8.3.1). Catalysed by propionate CoA-transferase: CA347_237.
- Acetyl-CoA => alpha-Isopropylmalate. alpha-Isopropylmalate + CoA <=> Acetyl-CoA + 3-Methyl-2-oxobutanoic acid + H2O (R01213, EC 2.3.3.13). Catalysed by 2-isopropylmalate synthase: leuA (CA347_2129).
- (R)-Lactate <=> Pyruvate. (R)-Lactate + NAD+ <=> Pyruvate + NADH + H+ (R00704, EC 1.1.1.28). Catalysed by D-lactate dehydrogenase: ldhD (CA347_2598), ldhD (CA347_2634).
- Oxaloacetate <=> Phosphoenolpyruvate. ATP + Oxaloacetate <=> ADP + Phosphoenolpyruvate + CO2 (R00341, EC 4.1.1.49). Catalysed by phosphoenolpyruvate carboxykinase (ATP): pckA (CA347_1779).
- Phosphoenolpyruvate => Pyruvate. Nucleoside triphosphate + Pyruvate <=> NDP + Phosphoenolpyruvate (R02320, EC 2.7.1.40). Catalysed by pyruvate kinase: pyk.
- (S)-Malate <=> Fumarate. (S)-Malate <=> Fumarate + H2O (R01082, EC 4.2.1.2). Catalysed by fumarate hydratase, class II: fumC (CA347_1839).
- (S)-Malate <=> Oxaloacetate. (S)-Malate + FAD <=> Oxaloacetate + FADH2 (R01257, EC 1.1.5.4). Catalysed by malate dehydrogenase (quinone): mqo (CA347_2447), mqo (CA347_2683).
- (S)-Malate => (S)-Lactate. (S)-Malate <=> (S)-Lactate + CO2 (R11074, EC 4.1.1.101). Catalysed by malolactic enzyme: CA347_788.
- (S)-Lactate <=> Pyruvate. (S)-Lactate + NAD+ <=> Pyruvate + NADH + H+ (R00703, EC 1.1.1.27). Catalysed by L-lactate dehydrogenase: CA347_247, CA347_2678.
- Acetaldehyde <=> Acetyl-CoA. Acetaldehyde + CoA + NAD+ <=> Acetyl-CoA + NADH + H+ (R00228, EC 1.2.1.10). Catalysed by acetaldehyde dehydrogenase / alcohol dehydrogenase: CA347_159.
- Acetaldehyde <=> Acetate. Acetaldehyde + NAD+ + H2O <=> Acetate + NADH + H+ (R00710, EC 1.2.1.3). Catalysed by aldehyde dehydrogenase (NAD+): CA347_179, CA347_2201.
- Ethanol <=> Acetaldehyde. Ethanol + NAD+ <=> Acetaldehyde + NADH + H+ (R00754, EC 1.1.1.1). Catalysed by acetaldehyde dehydrogenase / alcohol dehydrogenase: CA347_159; alcohol dehydrogenase, propanol-preferring: adh (CA347_621).
- (R)-S-Lactoylglutathione => (R)-Lactate. (R)-S-Lactoylglutathione + H2O <=> Glutathione + (R)-Lactate (R01736, EC 3.1.2.6). Catalysed by hydroxyacylglutathione hydrolase: CA347_1542, CA347_44.
- Methylglyoxal => (R)-Lactate. (R)-Lactate <=> Methylglyoxal + H2O (R09796, EC 4.2.1.130). Catalysed by D-lactate dehydratase / protein deglycase: CA347_567.

## Compounds on the reference map, across all species
Pyruvate; Acetyl-CoA; Acetate; Oxaloacetate; Succinate; Formate; Thiamin diphosphate; Phosphoenolpyruvate; Malonyl-CoA; Acetaldehyde; Fumarate; (S)-Malate; (S)-Lactate; Acetyl phosphate; (R)-Lactate; Acetoacetyl-CoA; (S)-Lactaldehyde; Ethanol; Methylglyoxal; (R)-Lactaldehyde; (R)-2-Hydroxybutane-1,2,4-tricarboxylate; (R)-2-Ethylmalate; alpha-Isopropylmalate; Acetylenedicarboxylate; (R)-S-Lactoylglutathione; 2-Hydroxyethylenedicarboxylate; 2-(alpha-Hydroxyethyl)thiamine diphosphate; Acetyl adenylate; 2-Propylmalate; Enzyme N6-(lipoyl)lysine; Enzyme N6-(dihydrolipoyl)lysine; [Dihydrolipoyllysine-residue acetyltransferase] S-acetyldihydrolipoyllysine

## Modules complete in this genome
- Phosphate acetyltransferase-acetate kinase pathway, acetyl-CoA => acetate (M00579)
- Pyruvate oxidation, pyruvate => acetyl-CoA (M00307)

## Related pathways
- Glycolysis / Gluconeogenesis; Citrate cycle (TCA cycle); Fatty acid biosynthesis; Alanine, aspartate and glutamate metabolism; Glycine, serine and threonine metabolism; Valine, leucine and isoleucine biosynthesis; Lysine biosynthesis; Glyoxylate and dicarboxylate metabolism; Propanoate metabolism; Butanoate metabolism; Nicotinate and nicotinamide metabolism
